One subsystem of Path2Models BMID000000141896, a genome-scale metabolic model of Deinococcus maricopensis (strain DSM 21211 / LMG 22137 / NRRL B-23946 / LB-34): 11 reactions and 12 genes.
The model assigns no subsystems; reactions are grouped by the KEGG pathway of their KEGG reaction, so a group may be only a fragment of its pathway. Arrows are two-way because the pipeline did not curate directions.

1. ATP:FMN adenylyltransferase, EC 2.7.7.2
   H(+) + ATP + flavin mononucleotide <-> diphosphate(3-) + FAD  (intracellular)
   Genes: Deima_1641 or MetaCyc_GHZG_1685_MONOMER

2. GTP 7,8-8,9-dihydrolase (diphosphate-forming), EC 3.5.4.25
   3 H2O + GTP <-> 2 H(+) + diphosphate(3-) + formate + 2,5-diamino-4-hydroxy-6-(5-phosphonatoribosylamino)pyrimidine(3-)  (intracellular)
   Genes: Deima_2737 or MetaCyc_GHZG_2793_MONOMER

3. 2,5-Diamino-6-hydroxy-4-(5-phosphoribosylamino)-pyrimidine 2-aminohydrolase, EC 3.5.4.26
   H(+) + H2O + 2,5-diamino-4-hydroxy-6-(5-phosphonatoribosylamino)pyrimidine(3-) <-> NH4(+) + 5-amino-6-(5-phospho-D-ribosylamino)uracil  (intracellular)
   Genes: Deima_2739 or MetaCyc_GHZG_2795_MONOMER

4. 5-amino-6-(5-phosphoribitylamino)uracil:NADP+ 1'-oxidoreductase, EC 1.1.1.193
   H(+) + 5-amino-6-(5-phospho-D-ribosylamino)uracil + NADPH <-> 5-amino-6-(5-phospho-D-ribitylamino)uracil + NADP(+)  (intracellular)
   Genes: Deima_2739 or MetaCyc_GHZG_2795_MONOMER

5. R07280, EC 3.1.3.-
   5-amino-6-(D-ribitylamino)uracil + phosphate <-> 5-amino-6-(5-phospho-D-ribitylamino)uracil + H2O  (intracellular)

6. FMNH2:NADP+ oxidoreductase, EC 1.5.1.-, 1.5.1.29, 1.5.1.38, 1.5.1.39
   2 H(+) + flavin mononucleotide + NADPH <-> FMNH2 + NADP(+)  (intracellular)
   Genes: MetaCyc_GHZG_3334_MONOMER or MetaCyc_GHZG_795_MONOMER

7. D-ribulose 5-phosphate formate-lyase (L-3,4-dihydroxybutan-2-one 4-phosphate-forming), EC 4.1.99.12
   H(+) + 1-deoxy-L-glycero-tetrulose 4-phosphate + formate <-> D-ribulose 5-phosphate(2-)  (intracellular)
   Genes: Deima_2737 or MetaCyc_GHZG_2793_MONOMER

8. ATP:riboflavin 5'-phosphotransferase, EC 2.7.1.26
   H(+) + flavin mononucleotide + ADP <-> riboflavin + ATP  (intracellular)
   Genes: Deima_1641 or MetaCyc_GHZG_1685_MONOMER

9. 6,7-Dimethyl-8-(1-D-ribityl)lumazine:6,7-dimethyl-8-(1-D-ribityl)lumazine 2,3-butanediyltransferase, EC 2.5.1.9
   H(+) + riboflavin + 5-amino-6-(D-ribitylamino)uracil <-> H(+) + 2 6,7-dimethyl-8-(1-D-ribityl)lumazine  (intracellular)
   Genes: Deima_2738 or MetaCyc_GHZG_2792_MONOMER or MetaCyc_GHZG_2794_MONOMER

10. 5-amino-6-(D-ribitylamino)uracil butanedionetransferase, EC 2.5.1.78, 2.5.1.9
   H(+) + 6,7-dimethyl-8-(1-D-ribityl)lumazine + 2 H2O + phosphate <-> H(+) + 1-deoxy-L-glycero-tetrulose 4-phosphate + 5-amino-6-(D-ribitylamino)uracil  (intracellular)
   Genes: Deima_2736 or MetaCyc_GHZG_2792_MONOMER

11. CTP:riboflavin 5'-phosphotransferase, EC 2.7.1.161
   H(+) + CDP + flavin mononucleotide <-> riboflavin + CTP(3-)  (intracellular)
   Genes: Deima_1641

Genes: Deima_2737, MetaCyc_GHZG_2793_MONOMER, Deima_1641, MetaCyc_GHZG_1685_MONOMER, Deima_2739, MetaCyc_GHZG_2795_MONOMER, Deima_2736, MetaCyc_GHZG_2792_MONOMER, Deima_2738, MetaCyc_GHZG_2794_MONOMER, MetaCyc_GHZG_3334_MONOMER, MetaCyc_GHZG_795_MONOMER

Subsystem: Riboflavin metabolism